One subsystem of 12842 (SBRG/Pseudomonas_putida_GEMs), a genome-scale metabolic model of an organism or community that the file does not name: 2 reactions.
The model file names no subsystems; reactions are grouped by the subsystem or pathway that their identifiers have in BiGG, VMH, KEGG or MetaCyc, so a group may be only a fragment of its pathway.

Boundary reactions, cytosol, leaves the system: 5'-deoxyribose; S-Adenosyl-4-methylthio-2-oxobutanoate.

Subsystem: Intracellular demand